B_fragilis_HM_714 (behzadk/ParaGEM): Lipopolysaccharide Biosynthesis / Recycling
Organism: an organism or community that the file does not name
48 reactions and 26 genes.
The model file names no subsystems; reactions are grouped by the subsystem or pathway that their identifiers have in BiGG, VMH, KEGG or MetaCyc, so a group may be only a fragment of its pathway.

- D-Arabinose 5-phosphate + H2O + Phosphoenolpyruvate -> 3-Deoxy-D-manno-octulosonate 8-phosphate + Phosphate in the cytosol. 3-deoxy -D-manno-octulosonic -acid 8-phosphate synthase (EC 2.5.1.55), encoded by EIZ01053_1.
- H2O + 3-Deoxy-D-manno-octulosonate 8-phosphate -> 3-Deoxy-D-manno-2-octulosonate + Phosphate in the cytosol. 3-deoxy-manno-octulosonate-8-phosphatase (EC 3.1.3.45), encoded by EIY97607_1.
- CTP + 3-Deoxy-D-manno-2-octulosonate -> CMP-3-deoxy-D-manno-octulosonate + Diphosphate in the cytosol. 3-deoxy-manno-octulosonate cytidylyltransferase (EC 2.7.7.38), encoded by EIY94442_1.
- CMP-3-deoxy-D-manno-octulosonate + 2,3,2'3'-Tetrakis(beta-hydroxymyristoyl)-D-glucosaminyl-1,6-beta-D-glucosamine 1,4'-bisphosphate -> CMP + H+ + KDO-lipid IV(A) in the cytosol. 3-deoxy-D-manno-octulosonic acid transferase (EC 2.4.99.12), encoded by EIY93391_1.
- CMP-3-deoxy-D-manno-octulosonate + KDO-lipid IV(A) -> CMP + H+ + KDO(2)-lipid IV(A) in the cytosol. 3-deoxy-D-manno-octulosonic acid transferase (EC 2.4.99.13), encoded by EIY93391_1.
- Dodecanoyl-ACP (n-C12:0ACP) + KDO(2)-lipid IV(A) -> Acyl carrier protein + KDO(2)-lipid IV(A) with laurate in the cytosol. Endotoxin Synthesis (lauroyl transferase) (EC 2.3.1.241), encoded by EIY90741_1.
- (R)-3-Hydroxytetradecanoyl-[acyl-carrier protein] + UDP-N-acetyl-D-glucosamine <-> Acyl carrier protein + UDP-3-O-(3-hydroxytetradecanoyl)-N-acetylglucosamine in the cytosol. UDP-N-acetylglucosamine acyltransferase (EC 2.3.1.129), encoded by EIZ01369_1 or (EIZ01369_1 and EIZ01807_1).
- (R)-3-Hydroxytetradecanoyl-[acyl-carrier protein] + UDP-2-N-acetylglucose-2,3-diamine <-> Acyl carrier protein + H+ + UDP-3-N-(3-hydroxytetradecanoyl)-2-N-acetylglucosediamine in the cytosol. UDP-2-N-acetylglucose-2,3-diamine acyltransferase, encoded by EIZ01369_1.
- H2O + UDP-3-N-(3-hydroxytetradecanoyl)-2-N-acetylglucosediamine -> Acetate + UDP-3-N-(3-hydroxytetradecanoyl)-glucose-2,3-diamine in the cytosol. UDP-3-N-2-N-acetylglucosediamine deacetylase, no gene assigned.
- (R)-3-Hydroxytetradecanoyl-[acyl-carrier protein] + UDP-3-N-(3-hydroxytetradecanoyl)-glucose-2,3-diamine -> Acyl carrier protein + H+ + UDP-2,3-bis(3-hydroxytetradecanoyl)glucosediamine in the cytosol. UDP-3-N-(3-hydroxymyristoyl)glucosediamine 2-N-acyltransferase, encoded by EIZ01371_1.
- 2,3-Bis(3-hydroxytetradecanoyl)-beta-D-glucosediamine 1-phosphate + UDP-2,3-bis(3-hydroxytetradecanoyl)glucosediamine -> H+ + UDP + Lipid A Disaccharide (glucosediaminyl) in the cytosol. Lipid A disaccaride synthase (glucosediaminyl), encoded by EIZ01247_1.
- ATP + Lipid A Disaccharide (glucosediaminyl) -> ADP + H+ + 2,3,2'3'-Tetrakis(beta-hydroxymyristoyl)-D-glucosaminyl-1,6-beta-D-glucosediaminyl 1,4'-bisphosphate in the cytosol. Tetraacyldisaccharide 4'kinase (glucosediaminyl), encoded by EIY95620_1.
- CMP-3-deoxy-D-manno-octulosonate + 2,3,2'3'-Tetrakis(beta-hydroxymyristoyl)-D-glucosaminyl-1,6-beta-D-glucosediaminyl 1,4'-bisphosphate -> CMP + H+ + KDO-lipid IV(A) (glucosediaminyl) in the cytosol. 3-deoxy-D-manno-octulosonic acid transferase (glucosediaminyl), encoded by EIY93391_1.
- CMP-3-deoxy-D-manno-octulosonate + KDO-lipid IV(A) (glucosediaminyl) -> CMP + H+ + KDO(2)-lipid IV(A) (glucosediaminyl) in the cytosol. 3-deoxy-D-manno-octulosonic acid transferase (glucosediaminyl), encoded by EIY93391_1.
- Dodecanoyl-ACP (n-C12:0ACP) + KDO(2)-lipid IV(A) (glucosediaminyl) -> Acyl carrier protein + KDO(2)-lipid IV(A) with laurate (glucosediaminyl) in the cytosol. Endotoxin Synthesis (lauroyl transferase) (glucosediaminyl), no gene assigned.
- Myristoyl-ACP (n-C14:0ACP) + KDO(2)-lipid IV(A) with laurate (glucosediaminyl) -> Acyl carrier protein + KDO(2)-lipid (A) (glucosediaminyl) in the cytosol. Endotoxin Synthesis (myristoyl transferase) (glucosediaminyl), no gene assigned.
- ADP-L-glycero-D-manno-heptose + KDO(2)-lipid (A) (glucosediaminyl) -> ADP + H+ + Heptosyl-kdo2-lipidA (glucosediaminyl) in the cytosol. Heptosyltransferase I (LPS core synthesis) (glucosediaminyl), no gene assigned.
- ADP-L-glycero-D-manno-heptose + Heptosyl-kdo2-lipidA (glucosediaminyl) -> ADP + H+ + Heptosyl-heptosyl-kdo2-lipidA (glucosediaminyl) in the cytosol. Heptosyltransferase II (LPS core synthesis) (glucosediaminyl), no gene assigned.
- UDPglucose + Heptosyl-heptosyl-kdo2-lipidA (glucosediaminyl) -> H+ + UDP + Glucosyl-heptosyl-heptosyl-kdo2-lipidA (glucosediamine) in the cytosol. Glucosyltransferase (LPS core synthesis) (glucosediamine) (glucosyl-(1->4Hep1)-heptosyl-(1->3)-heptosyl-(1->5)-kdo2-lipidA), no gene assigned.
- ADP-L-glycero-D-manno-heptose + Glucosyl-heptosyl-heptosyl-kdo2-lipidA (glucosediamine) -> ADP + H+ + Heptosyl-glucosyl-heptosyl-heptosyl-kdo2-lipidA (glucosediamine) in the cytosol. Heptosyltransferase (LPS core synthesis) (glucosediamine) (heptosyl-(1->3Hep2)-glucosyl-(1->4Hep1)-heptosyl-(1->3)-heptosyl-(1->5)-kdo2-lipidA), no gene assigned.
- ATP [cytosol] + H2O [cytosol] + Heptosyl-glucosyl-heptosyl-heptosyl-kdo2-lipidA (glucosediamine) [cytosol] -> ADP [cytosol] + H+ [cytosol] + Phosphate [cytosol] + Heptosyl-glucosyl-heptosyl-heptosyl-kdo2-lipidA (glucosediamine) [periplasm]. Geobacter metallireucens modelified lipid A transport via ABC system (periplasm), encoded by EIZ01816_1.
- Undecaprenyl phosphate-4-amino-4-deoxy-L-arabinose + Heptosyl-glucosyl-heptosyl-heptosyl-kdo2-lipidA (glucosediamine) -> Undecaprenyl phosphate + 4-Amino-4-deoxy-L-arabinose modified core oligosaccharide lipid A (G. metallireducens, variant 2) in the periplasm. 4-amino-4-deoxy-L-arabinotransferase (LPS lipid A modification, periplasmic face of membrane)), encoded by EIY98002_1.
- ATP [cytosol] + H2O [cytosol] + 4-Amino-4-deoxy-L-arabinose modified core oligosaccharide lipid A (G. metallireducens, variant 2) [periplasm] -> ADP [cytosol] + H+ [cytosol] + Phosphate [cytosol] + 4-Amino-4-deoxy-L-arabinose modified core oligosaccharide lipid A (G. metallireducens, variant 2) [extracellular space]. G. metallireducens core lipid A transport via ABC system (periplasm to extracellular), no gene assigned.
- Undecaprenyl phosphate [periplasm] -> Undecaprenyl phosphate [cytosol]. Undecaprenyl phosphate transport (cytoplasm to periplasm), no gene assigned.
- Undecaprenyl phosphate + Uridine 5''-diphospho-{beta}-4-deoxy-4-formamido-L-arabinose -> Undecaprenyl phosphate-4-amino-4-formyl-L-arabinose + UDP in the cytosol. Undecaprenyl phosphate-L-Ara4FN transferase, encoded by EIZ00919_1.
- H2O + Undecaprenyl phosphate-4-amino-4-formyl-L-arabinose -> Formate + Undecaprenyl phosphate-4-amino-4-deoxy-L-arabinose in the cytosol. Undecaprenyl phosphate-L-Ara4FN formylase, no gene assigned.
- Undecaprenyl phosphate-4-amino-4-deoxy-L-arabinose [cytosol] -> Undecaprenyl phosphate-4-amino-4-deoxy-L-arabinose [periplasm]. Transport (cytoplasm to periplasm), no gene assigned.
- H2O + UDP-2,3-bis(3-hydroxytetradecanoyl)glucosediamine -> 2 H+ + UMP + 2,3-Bis(3-hydroxytetradecanoyl)-beta-D-glucosediamine 1-phosphate in the cytosol. UDP-N-2,N-3-di-(3-hydroxyacyl)glucosediamine pyrophosphatase, encoded by EIZ01524_1.
- H2O + UDP-3-O-(3-hydroxytetradecanoyl)-N-acetylglucosamine -> Acetate + UDP-3-O-(3-hydroxytetradecanoyl)-D-glucosamine in the cytosol. UDP-3-O-acetylglucosamine deacetylase (EC 3.5.1.108), encoded by EIZ01370_1.
- (R)-3-Hydroxytetradecanoyl-[acyl-carrier protein] + UDP-3-O-(3-hydroxytetradecanoyl)-D-glucosamine -> Acyl carrier protein + H+ + UDP-2,3-bis(3-hydroxytetradecanoyl)glucosamine in the cytosol. UDP-3-O-(3-hydroxymyristoyl)glucosamine acyltransferase (EC 2.3.1.191), encoded by EIZ00329_1 or EIZ01371_1.
- 2,3-Bis(3-hydroxytetradecanoyl)-beta-D-glucosaminyl 1-phosphate + UDP-2,3-bis(3-hydroxytetradecanoyl)glucosamine -> H+ + Lipid A Disaccharide + UDP in the cytosol. Lipid A disaccaride synthase (EC 2.4.1.182), encoded by EIZ01247_1.
- ATP + Lipid A Disaccharide -> ADP + H+ + 2,3,2'3'-Tetrakis(beta-hydroxymyristoyl)-D-glucosaminyl-1,6-beta-D-glucosamine 1,4'-bisphosphate in the cytosol. Tetraacyldisaccharide 4'kinase (EC 2.7.1.130), encoded by EIY95620_1.
- H2O + UDP-2,3-bis(3-hydroxytetradecanoyl)glucosamine -> 2 H+ + 2,3-Bis(3-hydroxytetradecanoyl)-beta-D-glucosaminyl 1-phosphate + UMP in the cytosol. UDP-sugar hydrolase (EC 3.6.1.54), encoded by EIZ01524_1.
- KDO(2)-lipid IV(A) with laurate + Myristoyl-ACP (n-C14:0ACP) -> Acyl carrier protein + KDO(2)-lipid (A) in the cytosol. Endotoxin Synthesis (myristoyl transferase) (EC 2.3.1.243), no gene assigned.
- ATP [cytosol] + H2O [cytosol] + KDO(2)-lipid (A) [cytosol] -> ADP [cytosol] + H+ [cytosol] + Phosphate [cytosol] + KDO(2)-lipid (A) [periplasm]. Lipid A transport via ABC system (periplasm), encoded by EIY97317_1 or EIZ01816_1.
- KDO(2)-lipid (A) [periplasm] -> KDO(2)-lipid (A) [extracellular space]. Lipid A transport via vector (periplasm to extracellular), no gene assigned.
- KDO(2)-lipid (A) + Phosphatidylethanolamine (dioctadec-11-enoyl, n-C18:1) -> 1,2-Diacyl-sn-glycerol (dioctadec-11-enoyl, n-C18:1) + Phosphoethanolamine KDO(2)-lipid (A) in the periplasm. Phosphoethanolamine transferase (c-C16:1), encoded by EIY97510_1.
- Phosphoethanolamine KDO(2)-lipid (A) [periplasm] -> Phosphoethanolamine KDO(2)-lipid (A) [extracellular space]. Phosphoethanolamine lipid A transport via vector (periplasm to extracellular), no gene assigned.
- Sedoheptulose 7-phosphate -> D-Glycero-D-manno-heptose 7-phosphate in the cytosol. Sedoheptulose 7-phosphate isomerase (EC 5.3.1.28), no gene assigned.
- ATP + D-Glycero-D-manno-heptose 7-phosphate -> ADP + D-Glycero-D-manno-heptose 1,7-bisphosphate + H+ in the cytosol. D-glycero-D-manno-heptose 7-phosphate kinase, encoded by EIY98814_1.
- D-Glycero-D-manno-heptose 1,7-bisphosphate + H2O -> D-Glycero-D-manno-heptose 1-phosphate + Phosphate in the cytosol. D-glycero-D-manno-heptose 1,7-bisphosphate phosphatase, no gene assigned.
- ATP + D-Glycero-D-manno-heptose 1-phosphate + H+ -> ADP-D-glycero-D-manno-heptose + Diphosphate in the cytosol. D-glycero-D-manno-hepose 1-phosphate adenyltransferase (EC 2.7.7.70), encoded by EIY98814_1.
- ADP-D-glycero-D-manno-heptose -> ADP-L-glycero-D-manno-heptose in the cytosol. ADP-D-glycero-D-manno-heptose epimerase (EC 5.1.3.20), encoded by EIZ01975_1.
- NAD+ + UDP-N-acetyl-D-glucosamine <-> H+ + NADH + UDP-2-acetamido-2-deoxy-alpha-D-ribo-hexopyranos-3-ulose in the cytosol. UDP-N-acetylglucosamine 3-dehydrogenase, NAD-dependent, no gene assigned.
- L-Glutamate + UDP-2-acetamido-2-deoxy-alpha-D-ribo-hexopyranos-3-ulose <-> 2-Oxoglutarate + UDP-2-N-acetylglucose-2,3-diamine in the cytosol. UDP-2-acetamido-2-deoxy-alpha-D-ribo-hexopyranos-3-ulose 3-aminotransferase, encoded by EIY95900_1.
- L-Glutamate + UDP-4-keto-pyranose <-> 2-Oxoglutarate + Uridine 5''-diphospho-{beta}-4-deoxy-4-amino-L-arabinose in the cytosol. UDP-4''-ketopentose:UDP-4-amino-4-deoxy-L-arabinose aminotransferase (EC 2.6.1.87), encoded by EIY92462_1 or EIZ00325_1 or EIZ00420_1 or EIZ00435_1.
- 10-Formyltetrahydrofolate + Uridine 5''-diphospho-{beta}-4-deoxy-4-amino-L-arabinose -> H+ + 5,6,7,8-Tetrahydrofolate + Uridine 5''-diphospho-{beta}-4-deoxy-4-formamido-L-arabinose in the cytosol. UDP-L-Ara4N formyltransferase (EC 2.1.2.13), encoded by EIY95901_1.
- NAD+ + UDP-D-glucuronate -> CO2 + NADH + UDP-4-keto-pyranose in the cytosol. UDP-glucuronate C-4'' decarboxylase (EC 1.1.1.305), encoded by EIY95901_1.